# Flagellar assembly - Pseudomonas chlororaphis subsp. piscium
KEGG pathway pchp02040
Organism: Pseudomonas chlororaphis subsp. piscium (Prokaryotes > Bacteria > other Gammaproteobacteria > Pseudomonas)
The steps and any description are KEGG's general ones. This genome's genes are matched to them by orthology.
Only part of this genome's gene assignments is listed here.
Class: Cellular Processes > Cell motility

Genes
C4K32_4662: flagellar basal body P-ring formation protein FlgA [K02386]
C4K32_4659: flagellar basal-body rod protein FlgB [K02387]
C4K32_4658: flagellar basal-body rod protein FlgC [K02388]
C4K32_4657: flagellar basal-body rod modification protein FlgD [K02389]
C4K32_4656: flagellar hook protein FlgE [K02390]
C4K32_1682: flagellar basal-body rod protein FlgF [K02391]
C4K32_1683: flagellar basal-body rod protein FlgG [K02392]
C4K32_1684: flagellar L-ring protein FlgH [K02393]
C4K32_1685: flagellar P-ring protein FlgI [K02394]
C4K32_1686: peptidoglycan hydrolase FlgJ [K02395]
C4K32_1687: flagellar hook-associated protein 1 [K02396]
C4K32_1688: flagellar hook-associated protein 3 FlgL [K02397]
C4K32_4663: negative regulator of flagellin synthesis FlgM [K02398]
C4K32_4664: flagellar biosynthesis protein FlgN [K02399]
C4K32_1732: flagellar biosynthesis protein FlhA [K02400]
C4K32_1731: flagellar biosynthesis protein FlhB [K02401]
C4K32_1735: RNA polymerase sigma factor FliA [K02405]
C4K32_1706: flagellin [K02406]
C4K32_1708: flagellar hook-associated protein 2 [K02407]
C4K32_1714: flagellar hook-basal body complex protein FliE [K02408]
C4K32_1715: flagellar M-ring protein FliF [K02409]
C4K32_1716: flagellar motor switch protein FliG [K02410]
C4K32_1717: flagellar assembly protein FliH [K02411]
C4K32_1718: flagellum-specific ATP synthase [K02412; EC 7.4.2.8]
C4K32_1719: flagellar protein FliJ [K02413]
C4K32_1723: flagellar hook-length control protein FliK [K02414]
C4K32_1725: flagellar motor switch protein FliM [K02416]
C4K32_1726: flagellar motor switch protein FliN [K02417]
C4K32_1727: flagellar protein FliO/FliZ [K02418]
C4K32_1728: flagellar biosynthesis protein FliP [K02419]
C4K32_1729: flagellar biosynthesis protein FliQ [K02420]
C4K32_1730: flagellar biosynthesis protein FliR [K02421]
C4K32_1709: flagellar secretion chaperone FliS [K02422]
C4K32_1710: flagellar protein FliT [K02423]
C4K32_5716: RNA polymerase primary sigma factor [K03086]
C4K32_0999: RNA polymerase sigma-54 factor [K03092]
C4K32_1711: sigma-54 dependent transcriptional regulator, flagellar regulatory protein [K10941]
C4K32_1713: two-component system, response regulator FlrC [K10943]
C4K32_4963: sodium-type flagellar protein MotY [K21218]
